851.301 (emmamglass/Bacterial_Pathogens_GENRE_Database): Valine, leucine and isoleucine degradation
Organism: Fusobacterium nucleatum
13 reactions and 8 genes.
The model file names no subsystems; reactions are grouped by the subsystem or pathway that their identifiers have in BiGG, VMH, KEGG or MetaCyc, so a group may be only a fragment of its pathway.
Gene identifiers with a prefix, such as fnu:FN1424, appear to be sequence matches in KEGG and can belong to other species.

1. 2-Methylbutanoyl-Coa:(Acceptor) Oxidoreductase, EC 1.3.8.1, 1.3.99.12, 1.3.99.3
   2-Methylbutyryl-CoA + A <=> Tiglyl-CoA + AH2  (cytosol)
   Genes: fnu:FN1424 or fhw:RN87_07185 or fnu:FN1535 or psyt:DSAG12_01122

2. 2-methylpropanoyl-CoA:(acceptor) 2,3-oxidoreductase, EC 1.3.8.1, 1.3.99.-, 1.3.99.12
   Isobutyryl-CoA + A <=> Methacrylyl-CoA + AH2  (cytosol)
   Genes: fnu:FN1424 or fhw:RN87_07185 or fnu:FN1535 or psyt:DSAG12_01122

3. (S)-Methylmalonate semialdehyde:NAD+ oxidoreductase, EC 1.2.1.3
   3-Oxo-2-methylpropanoate + H2O + NAD <=> Methylmalonate + NADH + 2 H+  (cytosol)
   Genes: fhw:RN87_05310

4. Valine Transaminase, EC 2.6.1.42, 2.6.1.6
   2-Oxoglutarate + L-Valine <=> L-Glutamate + 3-Methyl-2-oxobutanoate  (cytosol)
   Genes: fhw:RN87_09830

5. Isoleucine Transaminase, EC 2.6.1.42
   2-Oxoglutarate + L-Isoleucine <=> L-Glutamate + 3MOP  (cytosol)
   Genes: fhw:RN87_09830

6. BRANCHED-CHAINAMINOTRANSFERLEU-RXN, EC 2.6.1.42, 2.6.1.6, 2.6.1.67
   2-Oxoglutarate + L-Leucine <=> L-Glutamate + 4MOP  (cytosol)
   Genes: fhw:RN87_09830

7. 3-methyl-2-oxobutanoate dehydrogenase, 4-Methyl-2-oxopentanoate transforming, EC 1.2.4.4
   TPP + 4MOP + H+ <=> CO2 + 3-Methyl-1-hydroxybutyl-TPP  (cytosol)
   Genes: vbl:L21SP4_02476 or sta:STHERM_c19760

8. rxn07433, EC 1.2.4.4
   Lipoamide + 3-Methyl-1-hydroxybutyl-TPP <=> S-(3-Methylbutanoyl)-dihydrolipoamide-E + TPP + H+  (cytosol)
   Genes: vbl:L21SP4_02476 or sta:STHERM_c19760

9. rxn07435, EC 1.2.4.4
   Lipoamide + 2-Methyl-1-hydroxybutyl-TPP <=> S-(2-Methylbutanoyl)-dihydrolipoamide-E + TPP + H+  (cytosol)
   Genes: vbl:L21SP4_02476 or sta:STHERM_c19760

10. 3-methyl-2-oxobutanoate dehydrogenase, 3-Methyl-2-oxopentanoate transforming, EC 1.2.4.4
   3MOP + TPP + H+ <=> CO2 + 2-Methyl-1-hydroxybutyl-TPP  (cytosol)
   Genes: vbl:L21SP4_02476 or sta:STHERM_c19760

11. 3-methyl-2-oxobutanoate dehydrogenase, 2-Methyl-1-hydroxypropyl-ThPP transforming, EC 1.2.4.4
   2-Methyl-1-hydroxypropyl-TPP + Lipoamide <=> TPP + S-(2-Methylpropionyl)-dihydrolipoamide  (cytosol)
   Genes: vbl:L21SP4_02476 or sta:STHERM_c19760

12. 3-methyl-2-oxobutanoate dehydrogenase, EC 1.2.4.4
   TPP + H+ + 3-Methyl-2-oxobutanoate <=> CO2 + 2-Methyl-1-hydroxypropyl-TPP  (cytosol)
   Genes: vbl:L21SP4_02476 or sta:STHERM_c19760

13. Isovaleryl-Coa Dehydrogenase, EC 1.3.8.4, 1.3.99.10, 1.3.99.3
   Isovaleryl-CoA + FAD <=> Dimethylacryloyl-CoA + FADH2  (cytosol)
   Genes: psyt:DSAG12_01122

Genes: vbl:L21SP4_02476, sta:STHERM_c19760, fnu:FN1424, fhw:RN87_07185, fnu:FN1535, psyt:DSAG12_01122, fhw:RN87_05310, fhw:RN87_09830